KBase model GCF_000756615.1: Transport
Organism: Paenibacillus durus
66 reactions and 88 genes.
The model file names no subsystems; reactions are grouped by the subsystem or pathway that their identifiers have in BiGG, VMH, KEGG or MetaCyc, so a group may be only a fragment of its pathway.

- H+ [extracellular space] + Fumarate [extracellular space] <=> H+ [cytosol] + Fumarate [cytosol]. Transport of dicarboxylates, extracellular (EC 2.A.56.-.-), encoded by PDUR_RS20420.
- Succinate [extracellular space] + H+ [extracellular space] <=> Succinate [cytosol] + H+ [cytosol]. Transport of succinate, extracellular (EC 2.A.56.-.-), encoded by PDUR_RS20420.
- H2O [cytosol] + ATP [cytosol] + L-methionine R-oxide [extracellular space] => ADP [cytosol] + Phosphate [cytosol] + H+ [cytosol] + L-methionine R-oxide [cytosol]. L-methionine R-oxide transport via ABC system, encoded by PDUR_RS25205 and PDUR_RS07145 and PDUR_RS18060 and PDUR_RS06150 and PDUR_RS06140 and PDUR_RS18050 and PDUR_RS25200 and PDUR_RS07160.
- H2O [cytosol] + ATP [cytosol] + Pb [cytosol] => ADP [cytosol] + Phosphate [cytosol] + H+ [cytosol] + Pb [extracellular space]. Lead (Pb+2) ABC transporter, encoded by PDUR_RS01820 and PDUR_RS22455 and PDUR_RS14610 and PDUR_RS13365 and PDUR_RS01890.
- Glycine [extracellular space] + H+ [extracellular space] <=> Glycine [cytosol] + H+ [cytosol]. glycine transport in/out via proton symport (EC 2.A.3.1.-), encoded by PDUR_RS26455 and PDUR_RS16270.
- H2O [cytosol] + ATP [cytosol] + L-alanylglycine [extracellular space] => ADP [cytosol] + Phosphate [cytosol] + H+ [cytosol] + L-alanylglycine [cytosol]. oligopeptide-transporting ATPase (EC 3.6.3.23, 3.A.1.5.-), encoded by (PDUR_RS05875 and PDUR_RS19075 and PDUR_RS03925 and PDUR_RS01420) or (PDUR_RS26660 and PDUR_RS19085) or (PDUR_RS03920 and PDUR_RS19080 and PDUR_RS05870 and PDUR_RS01415) or (PDUR_RS11635 and PDUR_RS01405 and PDUR_RS03905 and PDUR_RS05880) or (PDUR_RS11710 and PDUR_RS26670 and PDUR_RS14765 and PDUR_RS19095).
- H2O [cytosol] + ATP [cytosol] + ala-L-Thr-L [extracellular space] => ADP [cytosol] + Phosphate [cytosol] + H+ [cytosol] + ala-L-Thr-L [cytosol]. Dipeptide transport via ABC system (ala-thr) (EC 3.A.1.5.-), encoded by (PDUR_RS19075 and PDUR_RS03925 and PDUR_RS05875 and PDUR_RS01420) or (PDUR_RS26660 and PDUR_RS19085) or (PDUR_RS03920 and PDUR_RS01415 and PDUR_RS05870 and PDUR_RS19080) or (PDUR_RS11635 and PDUR_RS01405 and PDUR_RS03905 and PDUR_RS05880) or (PDUR_RS14765 and PDUR_RS11710 and PDUR_RS26670 and PDUR_RS19095).
- PPi [cytosol] + H+ [cytosol] => PPi [extracellular space] + H+ [extracellular space]. phosphate ABC transporter permease protein, encoded by PDUR_RS03605.
- H2O [cytosol] + ATP [cytosol] + ala-L-glu-L [extracellular space] => ADP [cytosol] + Phosphate [cytosol] + H+ [cytosol] + ala-L-glu-L [cytosol]. Dipeptide transport via ABC system (ala-glu) (EC 3.A.1.5.-), encoded by (PDUR_RS05875 and PDUR_RS03925 and PDUR_RS19075 and PDUR_RS01420) or (PDUR_RS26660 and PDUR_RS19085) or (PDUR_RS03920 and PDUR_RS01415 and PDUR_RS05870 and PDUR_RS19080) or (PDUR_RS11635 and PDUR_RS01405 and PDUR_RS03905 and PDUR_RS05880) or (PDUR_RS14765 and PDUR_RS11710 and PDUR_RS26670 and PDUR_RS19095).
- Phosphoenolpyruvate [cytosol] + Salicin [extracellular space] <=> Pyruvate [cytosol] + Salicin-6P [cytosol]. salicin transport via PEP:Pyr PTS, encoded by PDUR_RS18605 and PDUR_RS08825 and PDUR_RS12020 and PDUR_RS08820.
- 0.5 O2 [cytosol] + 4 H+ [cytosol] + mql7 [cytosol] => H2O [cytosol] + 4 H+ [extracellular space] + Menaquinone 7 [cytosol]. menauinol oxidase (7:2 protons), encoded by PDUR_RS05615 and PDUR_RS05620 and PDUR_RS05625 and PDUR_RS05630.
- H+ [cytosol] + 2 Cytochrome c3+ [cytosol] + mql7 [cytosol] <=> 3 H+ [extracellular space] + 2 Cytochrome c2+ [cytosol] + Menaquinone 7 [cytosol]. cytochrome-c reductase (menaquinol 7: 3 protons) (EC 1.10.2.2), encoded by PDUR_RS16715 and PDUR_RS16710 and PDUR_RS16720.
- 0.5 O2 [cytosol] + 6 H+ [cytosol] + 2 Cytochrome c2+ [cytosol] <=> H2O [cytosol] + 4 H+ [extracellular space] + 2 Cytochrome c3+ [cytosol]. cytochrome-c oxidase (H+/e- = 2) (EC 1.9.3.1), encoded by PDUR_RS02295 and PDUR_RS02290 and PDUR_RS02285 and PDUR_RS02300.
- H+ [extracellular space] + chromate [cytosol] <=> H+ [cytosol] + chromate [extracellular space]. chromate transport out via proton antiport (EC 2.A.51.-.-), encoded by PDUR_RS07570 and PDUR_RS07565.
- H2O [cytosol] + ATP [cytosol] + Cys-Gly [extracellular space] => ADP [cytosol] + Phosphate [cytosol] + H+ [cytosol] + Cys-Gly [cytosol]. oligopeptide-transporting ATPase (EC 3.6.3.23, 3.A.1.5.-), encoded by (PDUR_RS05875 and PDUR_RS19075 and PDUR_RS03925 and PDUR_RS01420) or (PDUR_RS26660 and PDUR_RS19085) or (PDUR_RS03920 and PDUR_RS01415 and PDUR_RS05870 and PDUR_RS19080) or (PDUR_RS11635 and PDUR_RS01405 and PDUR_RS03905 and PDUR_RS05880) or (PDUR_RS11710 and PDUR_RS26670 and PDUR_RS14765 and PDUR_RS19095).
- NH3 [extracellular space] <=> NH3 [cytosol]. Ammonia transport via diffusion, encoded by PDUR_RS10645.
- H2O [cytosol] + ATP [cytosol] + Ni2+ [extracellular space] => ADP [cytosol] + Phosphate [cytosol] + H+ [cytosol] + Ni2+ [cytosol]. nickel transport via ABC system (EC 3.6.3.24, 7.2.2.i), encoded by PDUR_RS18130.
- H2O [cytosol] + ATP [cytosol] + hexanesulfonate [extracellular space] => ADP [cytosol] + Phosphate [cytosol] + H+ [cytosol] + hexanesulfonate [cytosol]. hexanesulfonate transport via ABC system, encoded by PDUR_RS01480 and PDUR_RS16330 and PDUR_RS14575 and PDUR_RS01170 and PDUR_RS09535.
- H2O [cytosol] + ATP [cytosol] + Gly-Met [extracellular space] => ADP [cytosol] + Phosphate [cytosol] + H+ [cytosol] + Gly-Met [cytosol]. oligopeptide-transporting ATPase (EC 3.6.3.23, 3.A.1.5.-), encoded by (PDUR_RS05875 and PDUR_RS03925 and PDUR_RS19075 and PDUR_RS01420) or (PDUR_RS26660 and PDUR_RS19085) or (PDUR_RS03920 and PDUR_RS19080 and PDUR_RS05870 and PDUR_RS01415) or (PDUR_RS11635 and PDUR_RS01405 and PDUR_RS03905 and PDUR_RS05880) or (PDUR_RS14765 and PDUR_RS11710 and PDUR_RS26670 and PDUR_RS19095).
- 0.5 O2 [cytosol] + 2.5 H+ [cytosol] + Ubiquinol-8 [cytosol] => H2O [cytosol] + 2.5 H+ [extracellular space] + Ubiquinone-8 [cytosol]. cytochrome oxidase bo3 (ubiquinol-8: 2.5 protons), encoded by (PDUR_RS26550 and PDUR_RS26555) or PDUR_RS21035 or (PDUR_RS26545 and PDUR_RS26540).
- H2O [cytosol] + ATP [cytosol] + ala-L-asp-L [extracellular space] => ADP [cytosol] + Phosphate [cytosol] + H+ [cytosol] + ala-L-asp-L [cytosol]. oligopeptide-transporting ATPase (EC 3.6.3.23, 3.A.1.5.-), encoded by (PDUR_RS05875 and PDUR_RS03925 and PDUR_RS19075 and PDUR_RS01420) or (PDUR_RS26660 and PDUR_RS19085) or (PDUR_RS03920 and PDUR_RS01415 and PDUR_RS05870 and PDUR_RS19080) or (PDUR_RS11635 and PDUR_RS01405 and PDUR_RS03905 and PDUR_RS05880) or (PDUR_RS14765 and PDUR_RS11710 and PDUR_RS26670 and PDUR_RS19095).
- H2O [cytosol] + ATP [cytosol] + Gly-Phe [extracellular space] => ADP [cytosol] + Phosphate [cytosol] + H+ [cytosol] + Gly-Phe [cytosol]. Gly-Phe ABC transporters (EC 3.A.1.5.-), encoded by (PDUR_RS05875 and PDUR_RS03925 and PDUR_RS19075 and PDUR_RS01420) or (PDUR_RS26660 and PDUR_RS19085) or (PDUR_RS03920 and PDUR_RS19080 and PDUR_RS05870 and PDUR_RS01415) or (PDUR_RS11635 and PDUR_RS01405 and PDUR_RS03905 and PDUR_RS05880) or (PDUR_RS14765 and PDUR_RS11710 and PDUR_RS26670 and PDUR_RS19095).
- H+ [extracellular space] + D-Serine [extracellular space] <=> H+ [cytosol] + D-Serine [cytosol]. D-serine transport via proton symport (EC 2.A.3.1.-), encoded by PDUR_RS26455 and PDUR_RS16270.
- L-Serine [extracellular space] + H+ [extracellular space] <=> L-Serine [cytosol] + H+ [cytosol]. SERt2 (EC 2.A.42.-.-), encoded by PDUR_RS26455 and PDUR_RS16270.
- H2O [cytosol] + ATP [cytosol] + Ferrichrome [extracellular space] => ADP [cytosol] + Phosphate [cytosol] + H+ [cytosol] + Ferrichrome [cytosol]. ferrichrome transport via ABC system, encoded by PDUR_RS12705.
- L-Aspartate [extracellular space] + H+ [extracellular space] <=> L-Aspartate [cytosol] + H+ [cytosol]. Aspartate-H+ symport, encoded by PDUR_RS13850.
- H2O [cytosol] + ATP [cytosol] + Butyro-betaine [extracellular space] => ADP [cytosol] + Phosphate [cytosol] + H+ [cytosol] + Butyro-betaine [cytosol]. Butyro-betaine ABC transport, encoded by PDUR_RS21695 and PDUR_RS21690 and PDUR_RS21685.
- H2O [cytosol] + ATP [cytosol] + Gly-Cys [extracellular space] => ADP [cytosol] + Phosphate [cytosol] + H+ [cytosol] + Gly-Cys [cytosol]. Gly-Cys ABC transporters (EC 3.A.1.5.-), encoded by (PDUR_RS05875 and PDUR_RS19075 and PDUR_RS03925 and PDUR_RS01420) or (PDUR_RS26660 and PDUR_RS19085) or (PDUR_RS03920 and PDUR_RS01415 and PDUR_RS05870 and PDUR_RS19080) or (PDUR_RS11635 and PDUR_RS01405 and PDUR_RS03905 and PDUR_RS05880) or (PDUR_RS14765 and PDUR_RS11710 and PDUR_RS26670 and PDUR_RS19095).
- H+ [extracellular space] + XAN [extracellular space] <=> H+ [cytosol] + XAN [cytosol]. Xanthine ion-coupled transport (EC 2.A.40.-.-), encoded by PDUR_RS07220.
- H2O [cytosol] + ATP [cytosol] + Gly-Gln [extracellular space] => ADP [cytosol] + Phosphate [cytosol] + H+ [cytosol] + Gly-Gln [cytosol]. oligopeptide-transporting ATPase (EC 3.6.3.23, 3.A.1.5.-), encoded by (PDUR_RS05875 and PDUR_RS03925 and PDUR_RS19075 and PDUR_RS01420) or (PDUR_RS26660 and PDUR_RS19085) or (PDUR_RS03920 and PDUR_RS01415 and PDUR_RS05870 and PDUR_RS19080) or (PDUR_RS11635 and PDUR_RS01405 and PDUR_RS03905 and PDUR_RS05880) or (PDUR_RS11710 and PDUR_RS26670 and PDUR_RS14765 and PDUR_RS19095).
- H+ [extracellular space] + Allantoin [extracellular space] <=> H+ [cytosol] + Allantoin [cytosol]. allantoin transport in via proton symport, encoded by PDUR_RS08540.
- H2O [cytosol] + ATP [cytosol] + Vitamin B12r [extracellular space] => ADP [cytosol] + Phosphate [cytosol] + H+ [cytosol] + Vitamin B12r [cytosol]. ATP phosphohydrolase (vitamin B12-importing) (EC 3.6.3.33), encoded by PDUR_RS23835 and PDUR_RS11345 and PDUR_RS06880 and PDUR_RS23800.
- H+ [extracellular space] + D-Alanine [extracellular space] <=> H+ [cytosol] + D-Alanine [cytosol]. D-alanine transport via proton symport (EC 2.A.3.1.-), encoded by (PDUR_RS26455 and PDUR_RS16270) or (PDUR_RS26455 and PDUR_RS16270).
- Arsenate [cytosol] => Arsenate [extracellular space]. Arsenate transporter, encoded by PDUR_RS22775.
- Phosphate [cytosol] + H+ [cytosol] => Phosphate [extracellular space] + H+ [extracellular space]. Inorganic phosphate transporter (EC 2.A.20.-.-), encoded by PDUR_RS03605.
- H2O [cytosol] + ATP [cytosol] + Gly-Tyr [extracellular space] => ADP [cytosol] + Phosphate [cytosol] + H+ [cytosol] + Gly-Tyr [cytosol]. Gly-Try ABC transporters (EC 3.A.1.5.-), encoded by (PDUR_RS05875 and PDUR_RS03925 and PDUR_RS19075 and PDUR_RS01420) or (PDUR_RS26660 and PDUR_RS19085) or (PDUR_RS03920 and PDUR_RS01415 and PDUR_RS05870 and PDUR_RS19080) or (PDUR_RS11635 and PDUR_RS01405 and PDUR_RS03905 and PDUR_RS05880) or (PDUR_RS14765 and PDUR_RS11710 and PDUR_RS26670 and PDUR_RS19095).
- H+ [cytosol] + Na+ [extracellular space] <=> H+ [extracellular space] + Na+ [cytosol]. Proton sodium antiport, encoded by PDUR_RS12320 or PDUR_RS22900 or PDUR_RS11750 or PDUR_RS11750.
- Co2+ [cytosol] <=> Co2+ [extracellular space]. cobalt transport in/out via permease (no H+), encoded by PDUR_RS03640 and PDUR_RS08960.
- H2O [cytosol] + ATP [cytosol] + ARSENOBETAINE [extracellular space] => ADP [cytosol] + Phosphate [cytosol] + H+ [cytosol] + ARSENOBETAINE [cytosol]. arsenobetaine transport in via ABC system, encoded by PDUR_RS21695 and PDUR_RS21690 and PDUR_RS21685.
- H2O [cytosol] + ATP [cytosol] + L-Methionine S-oxide [extracellular space] => ADP [cytosol] + Phosphate [cytosol] + H+ [cytosol] + L-Methionine S-oxide [cytosol]. L-methionine S-oxide transport via ABC system, encoded by PDUR_RS25205 and PDUR_RS18060 and PDUR_RS07145 and PDUR_RS06140 and PDUR_RS06150 and PDUR_RS18050 and PDUR_RS25200 and PDUR_RS07160.
- Cl- [cytosol] <=> Cl- [extracellular space]. chlorideion transport out via diffusion, encoded by PDUR_RS02610.
- H2O [cytosol] + ATP [cytosol] + Ala-Leu [extracellular space] => ADP [cytosol] + Phosphate [cytosol] + H+ [cytosol] + Ala-Leu [cytosol]. oligopeptide-transporting ATPase (EC 3.6.3.23, 3.A.1.5.-), encoded by (PDUR_RS05875 and PDUR_RS19075 and PDUR_RS03925 and PDUR_RS01420) or (PDUR_RS26660 and PDUR_RS19085) or (PDUR_RS03920 and PDUR_RS01415 and PDUR_RS05870 and PDUR_RS19080) or (PDUR_RS11635 and PDUR_RS01405 and PDUR_RS03905 and PDUR_RS05880) or (PDUR_RS11710 and PDUR_RS26670 and PDUR_RS14765 and PDUR_RS19095).
- H2O [cytosol] + ATP [cytosol] + L-Cysteate [extracellular space] => ADP [cytosol] + Phosphate [cytosol] + H+ [cytosol] + L-Cysteate [cytosol]. cysteate transport via ABC system, encoded by PDUR_RS01480 and PDUR_RS16330 and PDUR_RS14575 and PDUR_RS01170 and PDUR_RS09535.
- H2O [cytosol] + ATP [cytosol] + gly-asp-L [extracellular space] => ADP [cytosol] + Phosphate [cytosol] + H+ [cytosol] + gly-asp-L [cytosol]. oligopeptide-transporting ATPase (EC 3.6.3.23), encoded by (PDUR_RS05875 and PDUR_RS19075 and PDUR_RS03925 and PDUR_RS01420) or (PDUR_RS26660 and PDUR_RS19085) or (PDUR_RS03920 and PDUR_RS01415 and PDUR_RS05870 and PDUR_RS19080) or (PDUR_RS11635 and PDUR_RS01405 and PDUR_RS03905 and PDUR_RS05880) or (PDUR_RS11710 and PDUR_RS26670 and PDUR_RS14765 and PDUR_RS19095).
- H+ [extracellular space] + Nitrate [extracellular space] <=> H+ [cytosol] + Nitrate [cytosol]. nitrate transport in via proton symport, encoded by PDUR_RS11495 and PDUR_RS13930.
- H2O [cytosol] + ATP [cytosol] + MOPS [extracellular space] => ADP [cytosol] + Phosphate [cytosol] + H+ [cytosol] + MOPS [cytosol]. MOPS transport via ABC system, encoded by PDUR_RS01480 and PDUR_RS16330 and PDUR_RS14575 and PDUR_RS01170 and PDUR_RS09535.
- H+ [extracellular space] + HYXN [extracellular space] <=> H+ [cytosol] + HYXN [cytosol]. Hypoxanthine ion-coupled transport, encoded by PDUR_RS03290.
- H2O [cytosol] + ATP [cytosol] + gly-pro-L [extracellular space] => ADP [cytosol] + Phosphate [cytosol] + H+ [cytosol] + gly-pro-L [cytosol]. Dipeptide transport via ABC system (gly-pro-L) (EC 3.A.1.5.-), encoded by (PDUR_RS19075 and PDUR_RS03925 and PDUR_RS05875 and PDUR_RS01420) or (PDUR_RS26660 and PDUR_RS19085) or (PDUR_RS03920 and PDUR_RS01415 and PDUR_RS05870 and PDUR_RS19080) or (PDUR_RS11635 and PDUR_RS01405 and PDUR_RS03905 and PDUR_RS05880) or (PDUR_RS11710 and PDUR_RS26670 and PDUR_RS14765 and PDUR_RS19095).
- Sulfate [extracellular space] + H+ [extracellular space] <=> Sulfate [cytosol] + H+ [cytosol]. sulfate transport in via proton symport (EC 2.A.53.-.-), encoded by PDUR_RS02715.
- H2O [cytosol] + ATP [cytosol] + Gly-Leu [extracellular space] => ADP [cytosol] + Phosphate [cytosol] + H+ [cytosol] + Gly-Leu [cytosol]. Gly-Leu ABC transporters (EC 3.A.1.5.-), encoded by (PDUR_RS05875 and PDUR_RS19075 and PDUR_RS03925 and PDUR_RS01420) or (PDUR_RS26660 and PDUR_RS19085) or (PDUR_RS03920 and PDUR_RS01415 and PDUR_RS05870 and PDUR_RS19080) or (PDUR_RS11635 and PDUR_RS01405 and PDUR_RS03905 and PDUR_RS05880) or (PDUR_RS14765 and PDUR_RS11710 and PDUR_RS26670 and PDUR_RS19095).
- H2O [cytosol] + ATP [cytosol] + BIOT [extracellular space] => ADP [cytosol] + Phosphate [cytosol] + H+ [cytosol] + BIOT [cytosol]. Biotin ABC transporter, encoded by PDUR_RS25285.
- O2 [extracellular space] <=> O2 [cytosol]. O2 transport via diffusion, no gene assigned.
- H2O [cytosol] + ATP [cytosol] + Vitamin B12 [extracellular space] => ADP [cytosol] + Phosphate [cytosol] + H+ [cytosol] + Vitamin B12 [cytosol]. Vitamin ABC transport, encoded by PDUR_RS23835 and PDUR_RS11345 and PDUR_RS06880 and PDUR_RS23800.
- H2O [cytosol] + ATP [cytosol] + gly-glu-L [extracellular space] => ADP [cytosol] + Phosphate [cytosol] + H+ [cytosol] + gly-glu-L [cytosol]. Dipeptide transport via ABC system (gly-glu), encoded by (PDUR_RS05875 and PDUR_RS03925 and PDUR_RS19075 and PDUR_RS01420) or (PDUR_RS26660 and PDUR_RS19085) or (PDUR_RS03920 and PDUR_RS19080 and PDUR_RS05870 and PDUR_RS01415) or (PDUR_RS11635 and PDUR_RS01405 and PDUR_RS03905 and PDUR_RS05880) or (PDUR_RS14765 and PDUR_RS11710 and PDUR_RS26670 and PDUR_RS19095).
- H2O [cytosol] + ATP [cytosol] + Ala-Gln [extracellular space] => ADP [cytosol] + Phosphate [cytosol] + H+ [cytosol] + Ala-Gln [cytosol]. oligopeptide-transporting ATPase (EC 3.6.3.23, 3.A.1.5.-), encoded by (PDUR_RS05875 and PDUR_RS03925 and PDUR_RS19075 and PDUR_RS01420) or (PDUR_RS26660 and PDUR_RS19085) or (PDUR_RS03920 and PDUR_RS19080 and PDUR_RS05870 and PDUR_RS01415) or (PDUR_RS11635 and PDUR_RS01405 and PDUR_RS03905 and PDUR_RS05880) or (PDUR_RS11710 and PDUR_RS26670 and PDUR_RS14765 and PDUR_RS19095).
- H+ [extracellular space] + Uracil [extracellular space] <=> H+ [cytosol] + Uracil [cytosol]. Uracil permease (EC 2.A.40.-.-), encoded by PDUR_RS19750.
- H2O [cytosol] + ATP [cytosol] + met-L-ala-L [extracellular space] => ADP [cytosol] + Phosphate [cytosol] + H+ [cytosol] + met-L-ala-L [cytosol]. Dipeptide transport via ABC system (met-ala) (EC 3.A.1.5.-), encoded by (PDUR_RS05875 and PDUR_RS03925 and PDUR_RS19075 and PDUR_RS01420) or (PDUR_RS26660 and PDUR_RS19085) or (PDUR_RS03920 and PDUR_RS19080 and PDUR_RS05870 and PDUR_RS01415) or (PDUR_RS11635 and PDUR_RS01405 and PDUR_RS03905 and PDUR_RS05880) or (PDUR_RS14765 and PDUR_RS11710 and PDUR_RS26670 and PDUR_RS19095).
- H2O [cytosol] + ATP [cytosol] + gly-asn-L [extracellular space] => ADP [cytosol] + Phosphate [cytosol] + H+ [cytosol] + gly-asn-L [cytosol]. Dipeptide transport via ABC system (gly-asn) (EC 3.A.1.5.-), encoded by (PDUR_RS05875 and PDUR_RS03925 and PDUR_RS19075 and PDUR_RS01420) or (PDUR_RS26660 and PDUR_RS19085) or (PDUR_RS03920 and PDUR_RS19080 and PDUR_RS05870 and PDUR_RS01415) or (PDUR_RS11635 and PDUR_RS01405 and PDUR_RS03905 and PDUR_RS05880) or (PDUR_RS11710 and PDUR_RS26670 and PDUR_RS14765 and PDUR_RS19095).
- H2O [cytosol] + ATP [cytosol] + Ala-His [extracellular space] => ADP [cytosol] + Phosphate [cytosol] + H+ [cytosol] + Ala-His [cytosol]. oligopeptide-transporting ATPase (EC 3.6.3.23, 3.A.1.5.-), encoded by (PDUR_RS05875 and PDUR_RS19075 and PDUR_RS03925 and PDUR_RS01420) or (PDUR_RS26660 and PDUR_RS19085) or (PDUR_RS03920 and PDUR_RS19080 and PDUR_RS05870 and PDUR_RS01415) or (PDUR_RS11635 and PDUR_RS01405 and PDUR_RS03905 and PDUR_RS05880) or (PDUR_RS14765 and PDUR_RS11710 and PDUR_RS26670 and PDUR_RS19095).
- H+ [extracellular space] + L-Malate [extracellular space] <=> H+ [cytosol] + L-Malate [cytosol]. Maltose permease MAL31 (EC 2.A.56.-.-), encoded by PDUR_RS20420.
- CO2 [extracellular space] <=> CO2 [cytosol]. CO2 transporter via diffusion, no gene assigned.
- 4-Hydroxy-benzylalcohol [cytosol] => 4-Hydroxy-benzylalcohol [extracellular space]. transport of 4-hydroxybenzyl alcohol [extraorganism-cytosol](passive), no gene assigned.
- H2O [cytosol] + ATP [cytosol] + Cu2+ [extracellular space] => ADP [cytosol] + Phosphate [cytosol] + Cu2+ [cytosol] + H+ [cytosol]. Copper transport via ABC system, encoded by PDUR_RS01820 and PDUR_RS22455 and PDUR_RS14610 and PDUR_RS13365 and PDUR_RS01890.
- H2O [cytosol] + ATP [cytosol] + Cu2+ [cytosol] => ADP [cytosol] + Phosphate [cytosol] + Cu2+ [extracellular space] + H+ [cytosol]. Copper-transporting ATPase (EC 3.6.3.-, 3.6.3.4, 3.A.3.-.-), encoded by PDUR_RS01820 and PDUR_RS22455 and PDUR_RS14610 and PDUR_RS13365 and PDUR_RS01890.
- H2O [cytosol] + ATP [cytosol] + Mg [extracellular space] => ADP [cytosol] + Phosphate [cytosol] + H+ [cytosol] + Mg [cytosol]. Mg2+-importing ATPase (EC 3.6.3.2, 7.2.2.m), no gene assigned.
- Mg [cytosol] <=> Mg [extracellular space]. magnesium transport in/out via permease (no H+) (EC 1.A.35.-.-), encoded by PDUR_RS03640 and PDUR_RS08960.